SRR9220198.asm1 (Gibbons-Lab/2021_microbiome_course_data): Purine and Pyrimidine Biosynthesis
Organism: an organism or community that the file does not name
28 reactions and 31 genes.
The model file names no subsystems; reactions are grouped by the subsystem or pathway that their identifiers have in BiGG, VMH, KEGG or MetaCyc, so a group may be only a fragment of its pathway.

reaction | equation | compartment | EC | gene rule | PMID
Adenylosuccinate synthase | L-Aspartate + GTP + IMP => N6-(1,2-Dicarboxyethyl)-AMP + GDP + 2 H+ + Phosphate | cytosol | 6.3.4.4 | k141_23_403 | -
Adenylsuccinate lyase | N6-(1,2-Dicarboxyethyl)-AMP <=> AMP + Fumarate | cytosol | 4.3.2.2 | k141_2_100 or k141_2_510 | -
Adenylosuccinate lyase | (S)-2-[5-Amino-1-(5-phospho-D-ribosyl)imidazole-4-carboxamido]succinate <=> 5-Amino-1-(5-Phospho-D-ribosyl)imidazole-4-carboxamide + Fumarate | cytosol | 4.3.2.2 | k141_2_100 or k141_2_510 | -
Phosphoribosylaminoimidazolecarboxamide formyltransferase | 10-Formyltetrahydrofolate + 5-Amino-1-(5-Phospho-D-ribosyl)imidazole-4-carboxamide <=> 5-Formamido-1-(5-phospho-D-ribosyl)imidazole-4-carboxamide + 5,6,7,8-Tetrahydrofolate | cytosol | 2.1.2.3 | k141_2_439 | -
IMP cyclohydrolase | H2O + IMP <=> 5-Formamido-1-(5-phospho-D-ribosyl)imidazole-4-carboxamide | cytosol | 2.1.2.3, 3.5.4.10 | k141_2_439 | -
Phosphoribosylglycinamide formyltransferase | 10-Formyltetrahydrofolate + N1-(5-Phospho-D-ribosyl)glycinamide <=> N2-Formyl-N1-(5-phospho-D-ribosyl)glycinamide + H+ + 5,6,7,8-Tetrahydrofolate | cytosol | 2.1.2.2 | k141_2_61 or k141_2_62 or k141_2_68 | -
Phosphoribosylformylglycinamidine synthase | ATP + N2-Formyl-N1-(5-phospho-D-ribosyl)glycinamide + L-Glutamine + H2O => ADP + 2-(Formamido)-N1-(5-phospho-D-ribosyl)acetamidine + L-Glutamate + 2 H+ + Phosphate | cytosol | 6.3.5.3 | k141_2_66 | -
Phosphoribosylaminoimidazole synthase | ATP + 2-(Formamido)-N1-(5-phospho-D-ribosyl)acetamidine => ADP + 5-amino-1-(5-phospho-D-ribosyl)imidazole + H+ + Phosphate | cytosol | 6.3.3.1 | k141_2_61 or k141_2_62 | -
Phosphoribosylaminoimidazole carboxylase | 5-amino-1-(5-phospho-D-ribosyl)imidazole + ATP + Bicarbonate => 5-phosphoribosyl-5-carboxyaminoimidazole + ADP + H+ + Phosphate | cytosol | 6.3.4.18 | k141_2_51 or k141_2_52 | -
Phosphoribosylaminoimidazole carboxylase (mutase rxn) | 5-amino-1-(5-phospho-D-ribosyl)imidazole-4-carboxylate <=> 5-phosphoribosyl-5-carboxyaminoimidazole | cytosol | 5.4.99.18 | k141_2_51 | -
Fumarate dependent DHORD | (S)-Dihydroorotate + Fumarate => Orotate + Succinate | cytosol | 1.3.98.1 | k141_16_54 | -
Orotate phosphoribosyltransferase | Orotidine 5'-phosphate + Diphosphate <=> Orotate + 5-Phospho-alpha-D-ribose 1-diphosphate | cytosol | 2.4.2.10 | k141_2_337 | -
Glutamine phosphoribosyldiphosphate amidotransferase | L-Glutamine + H2O + 5-Phospho-alpha-D-ribose 1-diphosphate => L-Glutamate + Diphosphate + 5-Phospho-beta-D-ribosylamine | cytosol | 2.4.2.14 | k141_2_63 | -
Phosphoribosylglycinamide synthase | ATP + Glycine + 5-Phospho-beta-D-ribosylamine <=> ADP + N1-(5-Phospho-D-ribosyl)glycinamide + H+ + Phosphate | cytosol | 6.3.4.13 | k141_2_61 or k141_2_62 | -
GAR transformylase-T | ATP + Formate + N1-(5-Phospho-D-ribosyl)glycinamide => ADP + N2-Formyl-N1-(5-phospho-D-ribosyl)glycinamide + H+ + Phosphate | cytosol | 2.1.2.- | k141_2_68 | -
Aspartate carbamoyltransferase | L-Aspartate + Carbamoyl phosphate => N-Carbamoyl-L-aspartate + H+ + Phosphate | cytosol | 2.1.3.2 | k141_2_331 or k141_2_80 | -
Dihydroorotase | (S)-Dihydroorotate + H2O <=> N-Carbamoyl-L-aspartate + H+ | cytosol | 3.5.2.3 | k141_2_331 or k141_2_333 | -
CTP synthase (glutamine) | ATP + L-Glutamine + H2O + UTP => ADP + CTP + L-Glutamate + 2 H+ + Phosphate | cytosol | 6.3.4.2 | k141_2_274 | -
Dihydoorotic acid dehydrogenase (quinone8) | (S)-Dihydroorotate + Ubiquinone-8 => Orotate + Ubiquinol-8 | cytosol | - | k141_16_54 or k141_2_336 | -
Dihydroorotic acid (menaquinone-8) | (S)-Dihydroorotate + Menaquinone 8 => Menaquinol 8 + Orotate | cytosol | - | k141_16_54 or k141_2_336 or (k141_2_335 and k141_2_336) | -
Dihydoorotic acid dehydrogenase  irreversible | (S)-Dihydroorotate + O2 => Hydrogen peroxide + Orotate | cytosol | 1.3.99.11 | k141_2_336 | -
IMP dehydrogenase | H2O + IMP + NAD+ => H+ + NADH + Xanthosine 5'-phosphate | cytosol | 1.1.1.205 | k141_29_24 or k141_2_354 or (k141_29_24 and k141_2_354) | -
GMP synthase | ATP + Ammonium + Xanthosine 5'-phosphate => AMP + GMP + 2 H+ + Diphosphate | cytosol | 6.3.5.2 | k141_23_231 or k141_2_250 | -
Guanylate kinase  GMPdATP | DATP + GMP <=> DADP + GDP | cytosol | 2.7.4.8 | k141_2_82 | -
GMP synthase | ATP + L-Glutamine + H2O + Xanthosine 5'-phosphate => AMP + L-Glutamate + GMP + 2 H+ + Diphosphate | cytosol | 6.3.5.2 | k141_23_231 or k141_2_250 | -
Orotidine-5'-phosphate decarboxylase | H+ + Orotidine 5'-phosphate => CO2 + UMP | cytosol | 4.1.1.23 | k141_2_334 or k141_2_337 or k141_2_81 | -
Phosphoribosylaminoimidazolesuccinocarboxamide synthase | 5-amino-1-(5-phospho-D-ribosyl)imidazole-4-carboxylate + L-Aspartate + ATP => (S)-2-[5-Amino-1-(5-phospho-D-ribosyl)imidazole-4-carboxamido]succinate + ADP + H+ + Phosphate | cytosol | 6.3.2.6 | k141_2_67 | -
YUMP synthetase | Alpha-D-Ribose 5-phosphate + Uracil <=> H2O + Pseudouridine 5 phosphate | cytosol | - | k141_21_162 or k141_23_85 or k141_29_45 or k141_2_436 or (k141_21_162 and k141_2_436) | -

Genes: k141_2_100, k141_2_510, k141_23_403, k141_2_439, k141_2_51, k141_2_52, k141_2_331, k141_2_80, k141_2_274, k141_16_54, k141_2_336, k141_2_335, k141_2_333, k141_2_61, k141_2_62, k141_2_68, k141_2_82, k141_2_63, k141_23_231, k141_2_250, k141_29_24, k141_2_354, k141_2_334, k141_2_337, k141_2_81, k141_2_67, k141_2_66, k141_21_162, k141_23_85, k141_29_45, k141_2_436